# Metabolic pathways - Seriola lalandi dorsalis (Yellowtail amberjack) (part 11 of 13)
KEGG pathway slal01100
Organism: Seriola lalandi dorsalis (Yellowtail amberjack) (Eukaryotes > Animals > Fishes > other Teleostei)
Genes are placed on KEGG's reference pathway by orthology. The organism may not use every step.

Further reactions
Galactosylgloboside <=> Monosialylgalactosylgloboside. CMP-N-acetylneuraminate + Galactosylgloboside <=> CMP + Monosialylgalactosylgloboside (R05967, EC 2.4.3.2). Catalysed by beta-galactoside alpha-2,3-sialyltransferase (sialyltransferase 4A): 111671475; beta-galactoside alpha-2,3-sialyltransferase (sialyltransferase 4B): st3gal2.
Monosialylgalactosylgloboside <=> V3(NeuAc)2-Gb5Cer. Monosialylgalactosylgloboside + CMP-N-acetylneuraminate <=> V3(NeuAc)2-Gb5Cer + CMP (R13175, EC 2.4.3.8). Catalysed by alpha-N-acetylneuraminate alpha-2,8-sialyltransferase (sialyltransferase 8A): st8sia1.
Lactosylceramide <=> iGb3-Cer. UDP-D-galactose + Lactosylceramide <=> UDP + iGb3-Cer (R11320, EC 2.4.1.87). Catalysed by alpha-1,3-galactosyltransferase 2: 111658256.
GM3 <=> GM2. UDP-N-acetyl-D-galactosamine + GM3 <=> UDP + GM2 (R05939, EC 2.4.1.92). Catalysed by (N-Acetylneuraminyl)-galactosylglucosylceramide N-acetylgalactosaminyltransferase: b4galnt1b (111667834), b4galnt1a (111668982).
GM2 <=> GM1. UDP-D-galactose + GM2 <=> UDP + GM1 (R05941, EC 2.4.1.62). Catalysed by ganglioside galactosyltransferase: b3galt4 (111667144).
GM1 <=> GD1a. CMP-N-acetylneuraminate + GM1 <=> CMP + GD1a (R05942, EC 2.4.3.2). Catalysed by beta-galactoside alpha-2,3-sialyltransferase (sialyltransferase 4A): 111671475; beta-galactoside alpha-2,3-sialyltransferase (sialyltransferase 4B): st3gal2.
GD1a <=> GT1a. CMP-N-acetylneuraminate + GD1a <=> CMP + GT1a (R05943, EC 2.4.3.-). Catalysed by alpha-N-acetyl-neuraminate alpha-2,8-sialyltransferase (sialyltransferase 8E): st8sia5.
GM2 <=> GM1. GM1 + H2O <=> GM2 + D-Galactose (R06010, EC 3.2.1.23). Catalysed by beta-galactosidase: glb1.
GM3 <=> GM2. GM2 + H2O <=> GM3 + N-Acetyl-D-galactosamine (R06004, EC 3.2.1.52). Catalysed by hexosaminidase: 111653965, hexb, hexa.
GD3 <=> GD2. UDP-N-acetyl-D-galactosamine + GD3 <=> UDP + GD2 (R05946, EC 2.4.1.92). Catalysed by (N-Acetylneuraminyl)-galactosylglucosylceramide N-acetylgalactosaminyltransferase: b4galnt1b, b4galnt1a.
GD2 <=> GD1b. UDP-D-galactose + GD2 <=> UDP + GD1b (R05948, EC 2.4.1.62). Catalysed by ganglioside galactosyltransferase: b3galt4.
GD1b <=> GT1b. CMP-N-acetylneuraminate + GD1b <=> CMP + GT1b (R05949, EC 2.4.3.2). Catalysed by beta-galactoside alpha-2,3-sialyltransferase (sialyltransferase 4A): 111671475; beta-galactoside alpha-2,3-sialyltransferase (sialyltransferase 4B): st3gal2.
GT1b <=> GQ1b. CMP-N-acetylneuraminate + GT1b <=> CMP + GQ1b (R05950, EC 2.4.99.-). Catalysed by alpha-N-acetyl-neuraminate alpha-2,8-sialyltransferase (sialyltransferase 8E): st8sia5.
GT3 <=> GT2. UDP-N-acetyl-D-galactosamine + GT3 <=> UDP + GT2 (R05952, EC 2.4.1.92). Catalysed by (N-Acetylneuraminyl)-galactosylglucosylceramide N-acetylgalactosaminyltransferase: b4galnt1b, b4galnt1a.
GT2 <=> GT1c. UDP-D-galactose + GT2 <=> UDP + GT1c (R05953, EC 2.4.1.62). Catalysed by ganglioside galactosyltransferase: b3galt4.
Choline phosphate <=> Choline. Choline phosphate + H2O <=> Choline + Orthophosphate (R06871, EC 3.1.3.75). Catalysed by phosphoethanolamine/phosphocholine phosphatase: 111657148, phospho1 (111658418).
Phosphatidylethanolamine <=> Phosphatidate. Phosphatidylethanolamine + H2O <=> Ethanolamine + Phosphatidate (R02051, EC 3.1.4.4). Catalysed by phospholipase D1/2: pld1b, pld2, pld1a; phospholipase D3/4: pld4, pld3.
Phosphatidylethanolamine <=> Phosphatidylserine. Phosphatidylethanolamine + L-Serine <=> Phosphatidylserine + Ethanolamine (R07376, EC 2.7.8.29). Catalysed by phosphatidylserine synthase 2: ptdss2 (111650416).
CDP-diacylglycerol <=> Phosphatidylglycerophosphate. CDP-diacylglycerol + sn-Glycerol 3-phosphate <=> CMP + Phosphatidylglycerophosphate (R01801, EC 2.7.8.5). Catalysed by CDP-diacylglycerol---glycerol-3-phosphate 3-phosphatidyltransferase: pgs1 (111673512).
CDP-diacylglycerol + Phosphatidylglycerol <=> Cardiolipin. Phosphatidylglycerol + CDP-diacylglycerol <=> Cardiolipin + CMP (R02030, EC 2.7.8.41). Catalysed by cardiolipin synthase (CMP-forming): crls1 (111644599).
D-Glucose 6-phosphate <=> D-Glucose. ATP + D-Glucose <=> ADP + D-Glucose 6-phosphate (R00299, EC 2.7.1.1, 2.7.1.2). Catalysed by hexokinase: 111645929, hk1, hk2, 111656093, 111665631; glucokinase: gck.
D-Glucose 6-phosphate <=> D-Glucose. D-Glucose 6-phosphate + H2O <=> D-Glucose + Orthophosphate (R00303, EC 3.1.3.9). Catalysed by glucose-6-phosphatase: g6pc2, g6pc1a.1, g6pc3, g6pc1a.2.
D-Glucose 6-phosphate <=> D-Fructose 6-phosphate (R00771, EC 5.3.1.9). Catalysed by glucose-6-phosphate isomerase: gpib.
D-Glucose 6-phosphate <=> 1D-myo-Inositol 3-phosphate (R07324, EC 5.5.1.4). Catalysed by myo-inositol-1-phosphate synthase: isyna1 (111670146).
D-Ornithine <=> 5-Amino-2-oxopentanoic acid. D-Ornithine + H2O + Oxygen <=> 5-Amino-2-oxopentanoic acid + Ammonia + Hydrogen peroxide (R02457, EC 1.4.3.3). Catalysed by D-amino-acid oxidase: dao.
Lactosylceramide <=> Glucosylceramide. Lactosylceramide + H2O <=> Glucosylceramide + D-Galactose (R03355, EC 3.2.1.23). Catalysed by beta-galactosidase: glb1.
Lactosylceramide <=> GA2. UDP-N-acetyl-D-galactosamine + Lactosylceramide <=> UDP + GA2 (R05938, EC 2.4.1.92). Catalysed by (N-Acetylneuraminyl)-galactosylglucosylceramide N-acetylgalactosaminyltransferase: b4galnt1b, b4galnt1a.
GA2 <=> Asialo-GM1. UDP-D-galactose + GA2 <=> UDP + Asialo-GM1 (R05956, EC 2.4.1.62). Catalysed by ganglioside galactosyltransferase: b3galt4.
Asialo-GM1 <=> GM1b. CMP-N-acetylneuraminate + Asialo-GM1 <=> CMP + GM1b (R05957, EC 2.4.3.2). Catalysed by beta-galactoside alpha-2,3-sialyltransferase (sialyltransferase 4A): 111671475; beta-galactoside alpha-2,3-sialyltransferase (sialyltransferase 4B): st3gal2.
GM1b <=> GD1c. CMP-N-acetylneuraminate + GM1b <=> CMP + GD1c (R05958). Catalysed by alpha-N-acetyl-neuraminate alpha-2,8-sialyltransferase (sialyltransferase 8E): st8sia5.
Lactosylceramide <=> Lactosylceramide sulfate. 3'-Phosphoadenylyl sulfate + Lactosylceramide <=> Adenosine 3',5'-bisphosphate + Lactosylceramide sulfate (R12960, EC 2.8.2.11). Catalysed by galactosylceramide sulfotransferase: 111659686, gal3st1a, gal3st1b.
Lactosylceramide sulfate <=> Gangliotriaosylceramide-II3 sulfate. UDP-N-acetyl-D-galactosamine + Lactosylceramide sulfate <=> UDP + Gangliotriaosylceramide-II3 sulfate (R12962, EC 2.4.1.92). Catalysed by (N-Acetylneuraminyl)-galactosylglucosylceramide N-acetylgalactosaminyltransferase: b4galnt1b, b4galnt1a.
Lactosylceramide sulfate <=> Gangliotriaosylceramide-II3 sulfate. Gangliotriaosylceramide-II3 sulfate + H2O <=> Lactosylceramide sulfate + N-Acetyl-D-galactosamine (R12963, EC 3.2.1.52). Catalysed by hexosaminidase: 111653965, hexb, hexa.
Lactosylceramide <=> Lactosylceramide sulfate. Lactosylceramide sulfate + H2O <=> Lactosylceramide + Sulfate (R12961, EC 3.1.6.8). Catalysed by arylsulfatase A: arsa.
Glutathione <=> Cys-Gly. Glutathione + H2O <=> Cys-Gly + L-Glutamate (R00494, EC 3.4.19.13). Catalysed by gamma-glutamyltranspeptidase / glutathione hydrolase: 111649277, ggt7 (111669038), 111671569; gamma-glutamyltranspeptidase / glutathione hydrolase / leukotriene-C4 hydrolase: ggt5a (111645108), ggt5b (111655165), ggt1b (111655181).
Cys-Gly <=> Glycine + L-Cysteine. Cys-Gly + H2O <=> L-Cysteine + Glycine (R00899, EC 3.4.11.1, 3.4.11.2). Catalysed by leucyl aminopeptidase: 111661006; aminopeptidase N: 111647752, anpeplb (111665062), 111672299, 111672350; cytosol aminopeptidase: lap3 (111657348).
Glutathione <=> (5-L-Glutamyl)-L-amino acid. Glutathione + L-Amino acid <=> Cys-Gly + (5-L-Glutamyl)-L-amino acid (R01262, EC 2.3.2.2). Catalysed by gamma-glutamyltranspeptidase / glutathione hydrolase: 111649277, ggt7, 111671569; gamma-glutamyltranspeptidase / glutathione hydrolase / leukotriene-C4 hydrolase: ggt5a, ggt5b, ggt1b.
(5-L-Glutamyl)-L-amino acid <=> 5-Oxoproline. (5-L-Glutamyl)-L-amino acid <=> 5-Oxoproline + L-Amino acid (R03749, EC 4.3.2.9). Catalysed by gamma-glutamylcyclotransferase: ggct, ggcta, ggctb.
Glutathione <=> R-S-Glutathione. RX + Glutathione <=> Halide + R-S-Glutathione (R03522, EC 2.5.1.18). Catalysed by glutathione S-transferase: gstt1a (111645713), gstt2 (111649056), mgst3b (111650088), 111656660, 111664256, mgst1.2 (111664257), gsto1 (111670063), mgst3a (111670547), 111670689, 111673312, 111673313; glutathione S-transferase kappa 1: gstk1 (111669838); glutathione transferase: lancl1 (111665380).
R-S-Glutathione <=> R-S-Cysteinylglycine. R-S-Glutathione + H2O <=> R-S-Cysteinylglycine + L-Glutamate (R03916, EC 2.3.2.2). Catalysed by gamma-glutamyltranspeptidase / glutathione hydrolase: 111649277, ggt7, 111671569; gamma-glutamyltranspeptidase / glutathione hydrolase / leukotriene-C4 hydrolase: ggt5a, ggt5b, ggt1b.
R-S-Cysteinylglycine <=> S-Substituted L-cysteine. R-S-Cysteinylglycine + H2O <=> S-Substituted L-cysteine + Glycine (R04951, EC 3.4.11.1, 3.4.11.2). Catalysed by leucyl aminopeptidase: 111661006; aminopeptidase N: 111647752, anpeplb, 111672299, 111672350; cytosol aminopeptidase: lap3.
S-Substituted L-cysteine <=> S-Substituted N-acetyl-L-cysteine. Acetyl-CoA + S-Substituted L-cysteine <=> CoA + S-Substituted N-acetyl-L-cysteine (R04950, EC 2.3.1.80). Catalysed by N-acetyltransferase 8: 111644242, nat8l2 (111660675), nat8 (111672808).
Glutathione disulfide <=> Glutathione. 2 Glutathione + NADP+ <=> Glutathione disulfide + NADPH + H+ (R00115, EC 1.8.1.7). Catalysed by glutathione reductase (NADPH): gsr (111648266).
Glutathione <=> 5-Oxoproline + Cys-Gly. Glutathione <=> Cys-Gly + 5-Oxoproline (R11861, EC 4.3.2.7). Catalysed by glutathione-specific gamma-glutamylcyclotransferase: chac2 (111655213), 111663225, chac1 (111672527).
Glutathione disulfide <=> Glutathione. Hydrogen peroxide + 2 Glutathione <=> Glutathione disulfide + 2 H2O (R00274, EC 1.11.1.9). Catalysed by glutathione peroxidase: gpx3 (111652022), gpx1b (111652218), gpx8 (111654940), gpx1a (111657861), gpx9 (111660225), gpx2 (111663125), gpx7 (111671639).
Glutathione disulfide <=> Glutathione. Insulin + 2 Glutathione <=> Reduced insulin + Glutathione disulfide (R02824, EC 1.8.4.2). Catalysed by protein-disulfide reductase (glutathione): txndc12 (111658385).
Glutathione disulfide <=> Glutathione. Lipid hydroperoxide + 2 Glutathione <=> Lipid + Glutathione disulfide + 2 H2O (R03167, EC 1.11.1.12). Catalysed by phospholipid-hydroperoxide glutathione peroxidase: gpx4a (111653742), 111658891.
Glutathione disulfide <=> Glutathione. Protein dithiol + Glutathione disulfide <=> Protein disulfide + 2 Glutathione (R03915, EC 1.8.4.2). Catalysed by protein-disulfide reductase (glutathione): txndc12.
Glutathione disulfide <=> Glutathione. 2 Glutathione + ROOH <=> Glutathione disulfide + H2O + ROH (R12578, EC 1.11.1.27). Catalysed by peroxiredoxin 6: 111666496, prdx6.
Lc4Cer <=> 3'-isoLM1. CMP-N-acetylneuraminate + Lc4Cer <=> CMP + 3'-isoLM1 (R06153, EC 2.4.3.6). Catalysed by N-acetyllactosaminide alpha-2,3-sialyltransferase (sialyltransferase 6): st3gal3b (111671121), st3gal3a (111671723); beta-galactoside alpha-2,3-sialyltransferase (sialyltransferase 4C): st3gal4 (111665449).
Paragloboside <=> nLc5Cer. UDP-N-acetyl-D-glucosamine + Paragloboside <=> UDP + nLc5Cer (R05975, EC 2.4.1.149). Catalysed by N-acetyllactosaminide beta-1,3-N-acetylglucosaminyltransferase: 111646513, 111648851, 111650548, 111651808, 111655742, b3gnt2b (111669085); beta-1,3-N-acetylglucosaminyltransferase 3: b3gnt3 (111669970), 111670022.
nLc5Cer <=> nLc6Cer. UDP-D-galactose + nLc5Cer <=> UDP + nLc6Cer (R06033, EC 2.4.1.-). Catalysed by beta-1,4-galactosyltransferase 1: 111662869, b4galt1l; beta-1,4-galactosyltransferase 3: 111657432, b4galt3; beta-1,4-galactosyltransferase 4: b4galt4.
IV2Fuc-nLc4Cer <=> III3,IV2Fuc-nLc4Cer. GDP-L-fucose + IV2Fuc-nLc4Cer <=> GDP + III3,IV2Fuc-nLc4Cer (R06095, EC 2.4.1.152, 2.4.1.-). Catalysed by 4-galactosyl-N-acetylglucosaminide 3-alpha-L-fucosyltransferase: fut9a (111651020), 111656473, 111656503, 111656904, 111656933; galactoside alpha-1,3-fucosyltransferase 4: 111654109.
Paragloboside <=> III3Fuc-nLc4Cer. GDP-L-fucose + Paragloboside <=> GDP + III3Fuc-nLc4Cer (R06025, EC 2.4.1.152, 2.4.1.-). Catalysed by 4-galactosyl-N-acetylglucosaminide 3-alpha-L-fucosyltransferase: fut9a, 111656473, 111656503, 111656904, 111656933; galactoside alpha-1,3-fucosyltransferase 4: 111654109.
L-Fucose <=> L-Fucono-1,5-lactone. L-Fucose + NAD+ <=> L-Fucono-1,5-lactone + NADH + H+ (R08926, EC 1.1.1.122). Catalysed by D-threo-aldose 1-dehydrogenase: hsd17b14.
Dolichyl diphosphate <=> Dolichyl phosphate. Dolichyl diphosphate + H2O <=> Dolichyl phosphate + Orthophosphate (R01004, EC 3.6.1.43). Catalysed by dolichyldiphosphatase: dolpp1 (111668032).
Peptide <=> L-Proline. Peptide + H2O <=> L-Proline + Peptide (R00135, EC 3.4.11.5). Catalysed by cytosol aminopeptidase: lap3.
Pyridoxal <=> Pyridoxal phosphate. Pyridoxal phosphate + H2O <=> Pyridoxal + Orthophosphate (R00173, EC 3.1.3.74). Catalysed by pyridoxal phosphatase: pdxp; pyridoxal phosphate phosphatase PHOSPHO2: phospho2.
P1,P3-Bis(5'-adenosyl) triphosphate <=> ADP. P1,P3-Bis(5'-adenosyl) triphosphate + H2O <=> ADP + AMP (R00187, EC 3.6.1.29). Catalysed by bis(5'-adenosyl)-triphosphatase: fhit (111661513); ectonucleotide pyrophosphatase/phosphodiesterase family member 4: enpp4 (111645997).
4-Hydroxy-2-oxoglutarate <=> Glyoxylate. 4-Hydroxy-2-oxoglutarate <=> Pyruvate + Glyoxylate (R00470, EC 4.1.3.16). Catalysed by 4-hydroxy-2-oxoglutarate aldolase: hoga1.
L-Asparagine <=> L-Aspartate. L-Asparagine + H2O <=> L-Aspartate + Ammonia (R00485, EC 3.5.1.1). Catalysed by L-asparaginase / beta-aspartyl-peptidase: 111658916, asrgl1 (111669392).
L-Asparagine <=> L-Aspartate. ATP + L-Aspartate + L-Glutamine + H2O <=> AMP + Diphosphate + L-Asparagine + L-Glutamate (R00578, EC 6.3.5.4). Catalysed by asparagine synthase (glutamine-hydrolysing): asns (111668786).
ITP <=> IDP. ITP + H2O <=> IDP + Orthophosphate (R00719, EC 3.6.1.5). Catalysed by apyrase: entpd1, entpd3.
IDP <=> IMP. IDP + H2O <=> IMP + Orthophosphate (R00961, EC 3.6.1.5, 3.6.1.6, 3.6.1.64). Catalysed by apyrase: entpd1, entpd3; ectonucleoside triphosphate diphosphohydrolase 5/6: entpd6, entpd5a, entpd5b; soluble calcium-activated nucleotidase 1: cant1a, cant1b; ectonucleoside triphosphate diphosphohydrolase 4: entpd4; U8 snoRNA-decapping enzyme: 111653212.
ITP <=> IMP. ITP + H2O <=> IMP + Diphosphate (R00720, EC 3.6.1.66). Catalysed by XTP/dITP diphosphohydrolase: itpa.
ITP <=> IDP. ATP + IDP <=> ADP + ITP (R00722, EC 2.7.4.6). Catalysed by nucleoside-diphosphate kinase: nme4, nme3, 111649501, nme6, nme7, 111661638; adenylate/nucleoside-diphosphate kinase: ak9, 111653262.
Ethanol <=> Acetaldehyde. Ethanol + NADP+ <=> Acetaldehyde + NADPH + H+ (R00746, EC 1.1.1.2). Catalysed by alcohol dehydrogenase (NADP+): akr1a1a, akr1a1b.
Ethanol <=> Acetaldehyde. Ethanol + NAD+ <=> Acetaldehyde + NADH + H+ (R00754, EC 1.1.1.1). Catalysed by S-(hydroxymethyl)glutathione dehydrogenase / alcohol dehydrogenase: 111648304, 111648311, 111656171, 111670218, 111670219, 111670221, 111670222.
D-Sorbitol <=> D-Fructose. D-Sorbitol + NAD+ <=> D-Fructose + NADH + H+ (R00875, EC 1.1.1.14). Catalysed by L-iditol 2-dehydrogenase: sord.
P1,P4-Bis(5'-uridyl) tetraphosphate <=> UTP. P1,P4-Bis(5'-uridyl) tetraphosphate + H2O <=> UTP + UMP (R00969, EC 3.6.1.17). Catalysed by bis(5'-nucleosidyl)-tetraphosphatase: nudt2.
Dolichyl phosphate D-mannose <=> GDP-mannose + Dolichyl phosphate. GDP-mannose + Dolichyl phosphate <=> GDP + Dolichyl phosphate D-mannose (R01009, EC 2.4.1.83). Catalysed by dolichol-phosphate mannosyltransferase: dpm1 (111661880); dolichol phosphate-mannose biosynthesis regulatory protein: dpm2; dolichol-phosphate mannosyltransferase subunit 3: dpm3 (111657576).
D-Ribose <=> D-Ribose 5-phosphate. ATP + D-Ribose <=> ADP + D-Ribose 5-phosphate (R01051, EC 2.7.1.15). Catalysed by ribokinase: rbks (111656294).
ADP-ribose <=> D-Ribose 5-phosphate. ADP-ribose + H2O <=> AMP + D-Ribose 5-phosphate (R01054, EC 3.6.1.13, 3.6.1.53). Catalysed by manganese-dependent ADP-ribose/CDP-alcohol diphosphatase: adprm (111667088); ADP-ribose diphosphatase / 8-oxo-dGDP phosphatase / ADP-D-ribose pyrophosphorylase: nudt5 (111667281); ADP-ribose diphosphatase: nudt9 (111657705).
Histamine <=> L-Histidine. L-Histidine <=> Histamine + CO2 (R01167, EC 4.1.1.22). Catalysed by histidine decarboxylase: hdc (111656878).
P1,P4-Bis(5'-guanosyl) tetraphosphate <=> GTP. P1,P4-Bis(5'-guanosyl) tetraphosphate + H2O <=> GTP + GMP (R01232, EC 3.6.1.17). Catalysed by bis(5'-nucleosidyl)-tetraphosphatase: nudt2.
2-Oxosuccinamate <=> Oxaloacetate. 2-Oxosuccinamate + H2O <=> Oxaloacetate + Ammonia (R00348, EC 3.5.1.3). Catalysed by omega-amidase: nit2.
Acyl-[acyl-carrier protein] <=> trans-2,3-Dehydroacyl-[acyl-carrier protein]. Acyl-[acyl-carrier protein] + NADP+ <=> trans-2,3-Dehydroacyl-[acyl-carrier protein] + NADPH + H+ (R01404, EC 1.3.1.-). Catalysed by fatty acid synthase, animal type: fasn; mitochondrial enoyl-[acyl-carrier protein] reductase / trans-2-enoyl-CoA reductase: mecr.
D-Xylose <=> D-Xylonolactone. D-Xylose + NADP+ <=> D-Xylonolactone + NADPH + H+ (R01430, EC 1.1.1.179). Catalysed by dihydrodiol dehydrogenase / D-xylose 1-dehydrogenase (NADP): dhdh.2 (111649505), 111649507, 111671508.
D-Xylose <=> Xylitol. Xylitol + NADP+ <=> D-Xylose + NADPH + H+ (R01431, EC 1.1.1.21). Catalysed by aldehyde reductase: akr1b1.1, 111663697.
D-Xylose <=> D-Xylulose (R01432, EC 5.3.1.5). Catalysed by xylose isomerase: 111658056.
Cob(I)alamin <=> Cobamide coenzyme. ATP + Cob(I)alamin <=> Triphosphate + Cobamide coenzyme (R01492, EC 2.5.1.17). Catalysed by cob(I)alamin adenosyltransferase: mmab.
Deoxycytidine <=> dCMP. dCMP + H2O <=> Deoxycytidine + Orthophosphate (R01664, EC 3.1.3.5, 3.1.3.89). Catalysed by 5'-nucleotidase: 111650538, 111652452, 111652471, nt5m, 111661595, 111665065, nt5c2b, nt5c2l1, nt5c2a, nt5c1aa; 5'-deoxynucleotidase: hddc2; 5'-nucleotidase: 111644776, nt5e.
Deoxycytidine <=> dCMP. ATP + Deoxycytidine <=> ADP + dCMP (R01666, EC 2.7.1.74). Catalysed by deoxycitidine/deoxyadenosine/deoxyguanosine kinase: 111649624, dck, 111671147.
Pyridoxal <=> 4-Pyridoxate. Pyridoxal + Oxygen + H2O <=> 4-Pyridoxate + Hydrogen peroxide (R01709, EC 1.2.3.1). Catalysed by aldehyde oxidase: aox6.
Pyridoxal <=> Pyridoxamine. Pyridoxamine + H2O + Oxygen <=> Pyridoxal + Ammonia + Hydrogen peroxide (R01710, EC 1.4.3.5). Catalysed by pyridoxamine 5'-phosphate oxidase: pnpo, 111666452.
Pyridoxal <=> Pyridoxine. Pyridoxine + Oxygen <=> Pyridoxal + Hydrogen peroxide (R01711, EC 1.4.3.5). Catalysed by pyridoxamine 5'-phosphate oxidase: pnpo, 111666452.
(R)-S-Lactoylglutathione <=> (R)-Lactate. (R)-S-Lactoylglutathione + H2O <=> Glutathione + (R)-Lactate (R01736, EC 3.1.2.6). Catalysed by hydroxyacylglutathione hydrolase: 111667556, 111667569.
D-Sorbitol <=> alpha-D-Glucose. D-Sorbitol + NADP+ <=> alpha-D-Glucose + NADPH + H+ (R01787, EC 1.1.1.21). Catalysed by aldehyde reductase: akr1b1.1, 111663697.
Sedoheptulose <=> Sedoheptulose 7-phosphate. ATP + Sedoheptulose <=> ADP + Sedoheptulose 7-phosphate (R01844, EC 2.7.1.14). Catalysed by sedoheptulokinase: shpk (111663838).
D-Glucosamine <=> D-Glucosamine 6-phosphate. ATP + D-Glucosamine <=> ADP + D-Glucosamine 6-phosphate (R01961, EC 2.7.1.1). Catalysed by hexokinase: 111645929, hk1, hk2, 111656093, 111665631.
Histamine <=> Imidazole-4-acetaldehyde. Histamine + Oxygen + H2O <=> Imidazole-4-acetaldehyde + Ammonia + Hydrogen peroxide (R02150, EC 1.4.3.22). Catalysed by diamine oxidase: aoc1.
Imidazole-4-acetaldehyde <=> Imidazole-4-acetate. Imidazole-4-acetaldehyde + NAD+ + H2O <=> Imidazole-4-acetate + NADH + H+ (R04065, EC 1.2.1.3). Catalysed by aldehyde dehydrogenase (NAD+): aldh3a2b, aldh16a1, aldh2, 111665465, 111665468; aldehyde dehydrogenase family 9 member A1: aldh9a1a.1, aldh9a1b; aldehyde dehydrogenase family 7 member A1: aldh7a1.
Histamine <=> N-Methylhistamine. S-Adenosyl-L-methionine + Histamine <=> S-Adenosyl-L-homocysteine + N-Methylhistamine (R02155, EC 2.1.1.8). Catalysed by histamine N-methyltransferase: 111668738, 111668746.
N-Methylhistamine <=> Methylimidazole acetaldehyde. N-Methylhistamine + H2O + Oxygen <=> Methylimidazole acetaldehyde + Ammonia + Hydrogen peroxide (R04674, EC 1.4.3.22, 1.4.3.4). Catalysed by monoamine oxidase: maoa, 111649766; diamine oxidase: aoc1.
Methylimidazole acetaldehyde <=> Methylimidazoleacetic acid. Methylimidazole acetaldehyde + NAD+ + H2O <=> Methylimidazoleacetic acid + NADH + H+ (R04996, EC 1.2.1.5). Catalysed by aldehyde dehydrogenase (NAD(P)+): aldh3b4, aldh3b1.
5alpha-Pregnane-3,20-dione <=> Progesterone. 5alpha-Pregnane-3,20-dione + NADP+ <=> Progesterone + NADPH + H+ (R02208, EC 1.3.1.22). Catalysed by 3-oxo-5-alpha-steroid 4-dehydrogenase 1: srd5a1; 3-oxo-5-alpha-steroid 4-dehydrogenase 2: srd5a2b, 111672886; 3-oxo-5-alpha-steroid 4-dehydrogenase 3 / polyprenol reductase: srd5a3.
Prostaglandin H2 <=> Prostaglandin G2. Prostaglandin H2 + Acceptor + H2O <=> Prostaglandin G2 + Reduced acceptor (R00073, EC 1.14.99.1). Catalysed by prostaglandin-endoperoxide synthase 1: 111656786, ptgs1 (111663044); prostaglandin-endoperoxide synthase 2: ptgs2b (111645378).
Prostaglandin G2 <=> Arachidonate. Arachidonate + 2 Oxygen <=> Prostaglandin G2 (R01590, EC 1.14.99.1). Catalysed by prostaglandin-endoperoxide synthase 1: 111656786, ptgs1; prostaglandin-endoperoxide synthase 2: ptgs2b.
Arachidonate <=> Phosphatidylcholine. Phosphatidylcholine + H2O <=> 1-Acyl-sn-glycero-3-phosphocholine + Arachidonate (R01317, EC 3.1.1.4). Catalysed by secretory phospholipase A2: 111644948, 111645028, pla2g1b, proca1, 111655941, pla2g12b, 111660403, pla2g10, pla2g3, 111671169, 111671190; phospholipase B1, membrane-associated: 111651022, 111659872, 111661530, 111672653; cytosolic phospholipase A2: pla2g4ab, pla2g4c; calcium-independent phospholipase A2: pla2g6; HRAS-like suppressor 3: 111646783, 111655783, 111655836.
Arachidonate <=> 12(S)-HPETE. Arachidonate + Oxygen <=> 12(S)-HPETE (R01596, EC 1.13.11.31). Catalysed by arachidonate 12-lipoxygenase: alox12 (111667993).
12(S)-HPETE <=> Hepoxilin A3 (R07039, EC 5.4.4.7). Catalysed by hydroperoxy icosatetraenoate dehydratase/isomerase: 111653009, 111655584, 111655591, 111655606.
12(S)-HPETE <=> Hepoxilin B3 (R07040, EC 5.4.4.7). Catalysed by hydroperoxy icosatetraenoate dehydratase/isomerase: 111653009, 111655584, 111655591, 111655606.
Arachidonate <=> 14,15-EET. Arachidonate + Oxygen + NADPH + H+ <=> 14,15-EET + NADP+ + H2O (R07048, EC 1.14.14.1). Catalysed by cytochrome P450 family 2 subfamily J: 111653766, 111656353.
14,15-EET <=> 14,15-DHET. 14,15-EET + H2O <=> 14,15-DHET (R07108, EC 3.3.2.10). Catalysed by soluble epoxide hydrolase / lipid-phosphate phosphatase: ephx2.
Arachidonate <=> 11,12-EET. Arachidonate + Oxygen + NADPH + H+ <=> 11,12-EET + NADP+ + H2O (R07050, EC 1.14.14.1). Catalysed by cytochrome P450 family 2 subfamily J: 111653766, 111656353.
11,12-EET <=> 11,12-DHET. 11,12-EET + H2O <=> 11,12-DHET (R07109, EC 3.3.2.10). Catalysed by soluble epoxide hydrolase / lipid-phosphate phosphatase: ephx2.
Arachidonate <=> 8,9-EET. Arachidonate + Oxygen + NADPH + H+ <=> 8,9-EET + NADP+ + H2O (R07051, EC 1.14.14.1). Catalysed by cytochrome P450 family 2 subfamily J: 111653766, 111656353.
8,9-EET <=> 8,9-DHET. 8,9-EET + H2O <=> 8,9-DHET (R07110, EC 3.3.2.10). Catalysed by soluble epoxide hydrolase / lipid-phosphate phosphatase: ephx2.
Arachidonate <=> 5,6-EET. Arachidonate + Oxygen + NADPH + H+ <=> 5,6-EET + NADP+ + H2O (R07052, EC 1.14.14.1). Catalysed by cytochrome P450 family 2 subfamily J: 111653766, 111656353.
5,6-EET <=> 5,6-DHET. 5,6-EET + H2O <=> 5,6-DHET (R07111, EC 3.3.2.10). Catalysed by soluble epoxide hydrolase / lipid-phosphate phosphatase: ephx2.
Arachidonate <=> 8(S)-HPETE. Arachidonate + Oxygen <=> 8(S)-HPETE (R07053, EC 1.13.11.-). Catalysed by arachidonate 15-lipoxygenase (second type) / 8-lipoxygenase (S-type): 111655595.
Prostaglandin H2 <=> Prostaglandin I2 (R02267, EC 5.3.99.4). Catalysed by prostacyclin synthase: 111657863, ptgis (111660836).
Prostaglandin D2 <=> Prostaglandin H2. Prostaglandin H2 <=> Prostaglandin D2 (R02266, EC 5.3.99.2). Catalysed by prostaglandin-H2 D-isomerase: ptgdsa (111652505), 111662868, 111666185.
Thromboxane A2 <=> Prostaglandin H2. Prostaglandin H2 <=> Thromboxane A2 (R02268, EC 5.3.99.5). Catalysed by thromboxane-A synthase: tbxas1 (111661817).
Nicotinamide-beta-riboside <=> Nicotinamide. Nicotinamide-beta-riboside + Orthophosphate <=> Nicotinamide + alpha-D-Ribose 1-phosphate (R02294, EC 2.4.2.1). Catalysed by purine-nucleoside phosphorylase: pnp4b, pnp5a, pnp6, pnp4a, 111668376.
Nicotinamide-beta-riboside <=> Nicotinamide D-ribonucleotide. Nicotinamide D-ribonucleotide + H2O <=> Nicotinamide-beta-riboside + Orthophosphate (R02323, EC 3.1.3.5). Catalysed by 5'-nucleotidase: 111650538, 111652452, 111652471, nt5m, 111661595, 111665065, nt5c2b, nt5c2l1, nt5c2a, nt5c1aa; 5'-nucleotidase: 111644776, nt5e.
Nicotinamide D-ribonucleotide <=> NAD+. NAD+ + H2O <=> AMP + Nicotinamide D-ribonucleotide (R00103, EC 3.6.1.22, 3.6.1.9). Catalysed by ectonucleotide pyrophosphatase/phosphodiesterase family member 1/3: enpp1, 111665679; NAD+ diphosphatase: nudt12, nudt13.
Nicotinamide D-ribonucleotide <=> NAD+. ATP + Nicotinamide D-ribonucleotide <=> Diphosphate + NAD+ (R00137, EC 2.7.7.1, 2.7.7.18). Catalysed by nicotinamide mononucleotide adenylyltransferase: nmnat2, nmnat1, nmnat3.
Nicotinamide D-ribonucleotide <=> Nicotinamide. Nicotinamide D-ribonucleotide + Diphosphate <=> Nicotinamide + 5-Phospho-alpha-D-ribose 1-diphosphate (R01271, EC 2.4.2.12). Catalysed by nicotinamide phosphoribosyltransferase: nampt1 (111663698), nampt2 (111668643).
Nicotinamide-beta-riboside <=> Nicotinamide D-ribonucleotide. ATP + Nicotinamide-beta-riboside <=> ADP + Nicotinamide D-ribonucleotide (R02324, EC 2.7.1.22). Catalysed by nicotinamide/nicotinate riboside kinase: nmrk1, mibp, mibp2, 111669148.
Bilirubin <=> Bilirubin beta-diglucuronide. 2 UDP-glucuronate + Bilirubin <=> 2 UDP + Bilirubin beta-diglucuronide (R02389, EC 2.4.1.17). Catalysed by glucuronosyltransferase: 111659156, 111662631, 111662686, 111663095, 111666533, 111668760.
Bilirubin <=> Biliverdin. Bilirubin + NAD+ <=> Biliverdin + NADH + H+ (R02391, EC 1.3.1.24). Catalysed by biliverdin reductase: blvra (111648412); biliverdin reductase / flavin reductase: blvrb (111662215).
Bilirubin <=> Biliverdin. Bilirubin + NADP+ <=> Biliverdin + NADPH + H+ (R02393, EC 1.3.1.24). Catalysed by biliverdin reductase: blvra; biliverdin reductase / flavin reductase: blvrb.
Cysteamine <=> Hypotaurine. Cysteamine + Oxygen <=> Hypotaurine (R02467, EC 1.13.11.19). Catalysed by cysteamine dioxygenase: adob (111653567), adoa (111664279).
Deoxycytidine <=> Deoxyuridine. Deoxycytidine + H2O <=> Deoxyuridine + Ammonia (R02485, EC 3.5.4.5). Catalysed by cytidine deaminase: 111647207, cda; cytidine deaminase: cdadc1.
Deoxyuridine <=> dUMP. ATP + Deoxyuridine <=> ADP + dUMP (R02099, EC 2.7.1.21). Catalysed by thymidine kinase: tk1, tk2.
Deoxyuridine <=> dUMP. dUMP + H2O <=> Deoxyuridine + Orthophosphate (R02102, EC 3.1.3.5, 3.1.3.89). Catalysed by 5'-nucleotidase: 111650538, 111652452, 111652471, nt5m, 111661595, 111665065, nt5c2b, nt5c2l1, nt5c2a, nt5c1aa; 5'-deoxynucleotidase: hddc2; 5'-nucleotidase: 111644776, nt5e.
Deoxyuridine <=> Uracil. Deoxyuridine + Orthophosphate <=> Uracil + 2-Deoxy-D-ribose 1-phosphate (R02484, EC 2.4.2.3, 2.4.2.4, 2.4.2.1). Catalysed by uridine phosphorylase: upp2, 111652734, 111652744; thymidine phosphorylase: tymp; purine-nucleoside phosphorylase: pnp4b, pnp5a, pnp6, pnp4a, 111668376.
(R)-Lactaldehyde <=> Methylglyoxal. (R)-Lactaldehyde + NAD+ <=> Methylglyoxal + NADH + H+ (R02527, EC 1.1.1.79). Catalysed by glyoxylate/hydroxypyruvate reductase: grhpra, grhprb.
(R)-S-Lactoylglutathione <=> Methylglyoxal. (R)-S-Lactoylglutathione <=> Glutathione + Methylglyoxal (R02530, EC 4.4.1.5). Catalysed by lactoylglutathione lyase: 111657986, glo1 (111672230).
Prostaglandin F2alpha <=> Prostaglandin E2. Prostaglandin F2alpha + NADP+ <=> Prostaglandin E2 + NADPH + H+ (R02581, EC 1.1.1.184, 1.1.1.189). Catalysed by carbonyl reductase 1: cbr1.
Prostaglandin E2 <=> Prostaglandin H2. Prostaglandin H2 <=> Prostaglandin E2 (R02265, EC 5.3.99.3). Catalysed by microsomal prostaglandin-E synthase 2: ptges2 (111645677); microsomal prostaglandin-E synthase 1: ptges (111668048); cytosolic prostaglandin-E synthase: ptges3a (111670712), ptges3 (111671555).
N-Trimethyl-2-aminoethylphosphonate <=> CMP-N-trimethyl-2-aminoethylphosphonate. CTP + N-Trimethyl-2-aminoethylphosphonate <=> Diphosphate + CMP-N-trimethyl-2-aminoethylphosphonate (R02590, EC 2.7.7.15). Catalysed by choline-phosphate cytidylyltransferase: pcyt1ba, 111666197, pcyt1aa.
CMP-N-trimethyl-2-aminoethylphosphonate <=> Diacylglyceryl-N-trimethyl-2-aminoethylphosphonate. CMP-N-trimethyl-2-aminoethylphosphonate + 1,2-Diacyl-sn-glycerol <=> CMP + Diacylglyceryl-N-trimethyl-2-aminoethylphosphonate (R04922, EC 2.7.8.2). Catalysed by diacylglycerol cholinephosphotransferase: chpt1; choline/ethanolamine phosphotransferase: cept1b.
beta-D-Fructose 2,6-bisphosphate <=> beta-D-Fructose 6-phosphate. beta-D-Fructose 2,6-bisphosphate + H2O <=> beta-D-Fructose 6-phosphate + Orthophosphate (R02731, EC 3.1.3.46). Catalysed by 6-phosphofructo-2-kinase / fructose-2,6-biphosphatase 3: pfkfb3 (111667292); fructose-2,6-bisphosphatase: tigarb (111660015), tigara (111666046).
beta-D-Fructose 6-phosphate <=> alpha-D-Glucose 6-phosphate. alpha-D-Glucose 6-phosphate <=> beta-D-Fructose 6-phosphate (R02740, EC 5.3.1.9). Catalysed by glucose-6-phosphate isomerase: gpib.
2-Deoxy-D-ribose 1-phosphate <=> 2-Deoxy-D-ribose 5-phosphate (R02749, EC 5.4.2.7). Catalysed by phosphoglucomutase / phosphopentomutase: pgm2.
2-Deoxy-D-ribose 5-phosphate <=> D-Glyceraldehyde 3-phosphate. 2-Deoxy-D-ribose 5-phosphate <=> D-Glyceraldehyde 3-phosphate + Acetaldehyde (R01066, EC 4.1.2.4). Catalysed by deoxyribose-phosphate aldolase: dera (111657560).
2-Deoxy-D-ribose 5-phosphate <=> Deoxyribose. 2-Deoxy-D-ribose 5-phosphate + ADP <=> Deoxyribose + ATP (R02750, EC 2.7.1.15). Catalysed by ribokinase: rbks.
